Path2Models BMID000000141760: Ascorbate and aldarate metabolism
Organism: Escherichia coli (strain ATCC 8739 / DSM 1576 / Crooks)
15 reactions and 34 genes.
The model assigns no subsystems; reactions are grouped by the KEGG pathway of their KEGG reaction, so a group may be only a fragment of its pathway. Arrows are two-way because the pipeline did not curate directions.

1. L-ribulose-5-phosphate 4-epimerase, EC 5.1.3.4
   D-xylulose 5-phosphate(2-) ⇌ L-ribulose 5-phosphate(2-)  (intracellular)
   Genes: EcolC_0131 or EcolC_3596 or EcolC_3815 or MetaCyc_GI3G_3900_MONOMER or MetaCyc_GI3G_131_MONOMER or MetaCyc_GI3G_3678_MONOMER

2. L-ribulose-5-phosphate 3-epimerase, EC 5.-.-.-, 5.1.3.1, 5.1.3.22
   L-xylulose 5-phosphate(2-) ⇌ L-ribulose 5-phosphate(2-)  (intracellular)
   Genes: EcolC_0132 or EcolC_3816 or MetaCyc_GI3G_132_MONOMER or MetaCyc_GI3G_3901_MONOMER

3. 3-Dehydro-L-gulonate:NADP+ 2-oxidoreductase, EC 1.1.1.130
   H(+) + NADPH + 2,3-diketogulonate ⇌ NADP(+) + 3-dehydro-L-gulonate  (intracellular)
   Genes: EcolC_0139

4. ATP:3-dehydro-L-gulonate 6-phosphotransferase, EC 2.7.1.53
   H(+) + 3-dehydro-L-gulonate 6-phosphate + ADP ⇌ ATP + 3-dehydro-L-gulonate  (intracellular)
   Genes: EcolC_0134 or MetaCyc_GI3G_134_MONOMER

5. 3-Dehydro-L-gulonate:NAD+ 2-oxidoreductase, EC 1.1.1.130
   H(+) + NADH(2-) + 2,3-diketogulonate ⇌ 3-dehydro-L-gulonate + NAD(+)  (intracellular)
   Genes: EcolC_0139 or MetaCyc_GI3G_139_MONOMER

6. UDP-glucose:NAD+ 6-oxidoreductase, EC 1.1.1.22
   H2O + UDP-D-glucose(2-) + 2 NAD(+) ⇌ 3 H(+) + 2 NADH(2-) + UDP-alpha-D-glucuronate(3-)  (intracellular)
   Genes: EcolC_1614 or MetaCyc_GI3G_1652_MONOMER

7. R07671, EC 2.7.1.69
   ascorbate + Protein N(pi)-phospho-L-histidine ⇌ Protein histidine + L-ascorbate-6-phosphate  (intracellular)
   Genes: EcolC_3530 or EcolC_3818 or EcolC_3819 or EcolC_3820

8. R07677, EC 3.1.1.-
   H2O + L-ascorbate-6-phosphate ⇌ H(+) + 3-dehydro-L-gulonate 6-phosphate  (intracellular)
   Genes: EcolC_3821 or MetaCyc_GI3G_3906_MONOMER

9. 3-dehydro-L-gulonate-6-phosphate carboxy-lyase, EC 4.1.1.85
   H(+) + 3-dehydro-L-gulonate 6-phosphate ⇌ L-xylulose 5-phosphate(2-) + CO(2)  (intracellular)
   Genes: EcolC_0133 or EcolC_3817 or MetaCyc_GI3G_133_MONOMER or MetaCyc_GI3G_3902_MONOMER

10. R03277, EC 4.1.2.20
   pyruvate + 2-hydroxy-3-oxopropanoate ⇌ 2-dehydro-3-deoxy-D-glucarate(2-)  (intracellular)
   Genes: EcolC_0574 or MetaCyc_GI3G_585_MONOMER or MetaCyc_GI3G_1442_MONOMER or MetaCyc_GI3G_3792_MONOMER

11. D-glucarate hydro-lyase, EC 4.2.1.40
   H2O + 2-dehydro-3-deoxy-D-glucarate(2-) ⇌ D-glucarate  (intracellular)
   Genes: EcolC_0925

12. D-Glucarate hydro-lyase, EC 4.2.1.40
   H2O + 5-dehydro-4-deoxy-D-glucarate(2-) ⇌ D-glucarate  (intracellular)
   Genes: EcolC_0925 or MetaCyc_GI3G_946_MONOMER

13. 5-Dehydro-4-deoxy-D-glucarate tartronate-semialdehyde-lyase, EC 4.1.2.20
   pyruvate + 2-hydroxy-3-oxopropanoate ⇌ 5-dehydro-4-deoxy-D-glucarate(2-)  (intracellular)
   Genes: EcolC_0574 or MetaCyc_GI3G_585_MONOMER or MetaCyc_GI3G_1442_MONOMER or MetaCyc_GI3G_3792_MONOMER

14. galactarate hydro-lyase (5-dehydro-4-deoxy-D-glucarate-forming), EC 4.2.1.42
   H2O + 5-dehydro-4-deoxy-D-glucarate(2-) ⇌ D-galactarate  (intracellular)
   Genes: EcolC_0572 or MetaCyc_GI3G_583_MONOMER

15. R07674, EC 3.1.3.-
   H2O + L-galactose 1-phosphate(2-) ⇌ L-galactopyranose + phosphate  (intracellular)